# Nucleotide metabolism - Enterobacter huaxiensis
KEGG pathway ehu01232
Organism: Enterobacter huaxiensis (Prokaryotes > Bacteria > Enterobacteria > Enterobacter)
Genes are placed on KEGG's reference pathway by orthology. The organism may not use every step.
Class: Pathway map

Deoxyribonucleotide biosynthesis, ADP/GDP/CDP/UDP => dATP/dGTP/dCTP/dUTP (module M00053, complete in this genome)
1. ADP => dADP. dADP + Thioredoxin disulfide + H2O <=> Thioredoxin + ADP (R02017, EC 1.17.4.1). Catalysed by ribonucleoside-diphosphate reductase alpha chain: nrdE (D5067_0005365), nrdA (D5067_0007435); ribonucleoside-diphosphate reductase beta chain: nrdF (D5067_0005360), nrdB (D5067_0007430).
2. dADP <=> dATP. ATP + dADP <=> ADP + dATP (R01137, EC 2.7.4.6). Catalysed by nucleoside-diphosphate kinase: D5067_0006315.
3. New starting compound: GDP => dGDP. dGDP + Thioredoxin disulfide + H2O <=> GDP + Thioredoxin (R02019, EC 1.17.4.1). Catalysed by ribonucleoside-diphosphate reductase alpha chain: nrdE, nrdA; ribonucleoside-diphosphate reductase beta chain: nrdF, nrdB.
4. dGDP <=> dGTP. ATP + dGDP <=> ADP + dGTP (R01857, EC 2.7.4.6). Catalysed by nucleoside-diphosphate kinase: D5067_0006315.
5. New starting compound: CDP => dCDP. dCDP + Thioredoxin disulfide + H2O <=> Thioredoxin + CDP (R02024, EC 1.17.4.1). Catalysed by ribonucleoside-diphosphate reductase alpha chain: nrdE, nrdA; ribonucleoside-diphosphate reductase beta chain: nrdF, nrdB.
6. dCDP <=> dCTP. ATP + dCDP <=> ADP + dCTP (R02326, EC 2.7.4.6). Catalysed by nucleoside-diphosphate kinase: D5067_0006315.
7. New starting compound: UDP <=> dUDP. dUDP + Thioredoxin disulfide + H2O <=> Thioredoxin + UDP (R02018, EC 1.17.4.1). Catalysed by ribonucleoside-diphosphate reductase alpha chain: nrdE, nrdA; ribonucleoside-diphosphate reductase beta chain: nrdF, nrdB.
8. dUDP <=> dUTP. ATP + dUDP <=> ADP + dUTP (R02331, EC 2.7.4.6). Catalysed by nucleoside-diphosphate kinase: D5067_0006315.

Pyrimidine deoxyribonucleotide biosynthesis, UDP => dTTP (module M00938, complete in this genome)
1. UDP <=> dUDP. Reaction R02018 (nrdE, nrdA, nrdF, nrdB), as in step 7 of module M00053.
2. dUDP <=> dUTP. Reaction R02331 (D5067_0006315), as in step 8 of module M00053.
3. dUTP => dUMP. dUTP + H2O <=> dUMP + Diphosphate (R02100, EC 3.6.1.23). Catalysed by dUTP diphosphatase: D5067_0000605.
4. dUMP => dTMP. dUMP + 5,10-Methylenetetrahydrofolate <=> Dihydrofolate + dTMP (R02101, EC 2.1.1.45). Catalysed by thymidylate synthase: thyA (D5067_0004585).
5. dTMP => dTDP. ATP + dTMP <=> ADP + dTDP (R02094, EC 2.7.4.9). Catalysed by dTMP kinase: D5067_0014135.
6. dTDP <=> dTTP. ATP + dTDP <=> ADP + dTTP (R02093, EC 2.7.4.6). Catalysed by nucleoside-diphosphate kinase: D5067_0006315.

Guanine ribonucleotide biosynthesis, IMP => GDP,GTP (module M00050, complete in this genome)
1. IMP => Xanthosine 5'-phosphate. IMP + NAD+ + H2O <=> Xanthosine 5'-phosphate + NADH + H+ (R01130, EC 1.1.1.205). Catalysed by IMP dehydrogenase: guaB (D5067_0006385).
2. Xanthosine 5'-phosphate => GMP. ATP + Xanthosine 5'-phosphate + Ammonia <=> AMP + Diphosphate + GMP (R01230, EC 6.3.5.2). Catalysed by GMP synthase (glutamine-hydrolysing): guaA (D5067_0006390). Alternatively: ATP + Xanthosine 5'-phosphate + L-Glutamine + H2O <=> AMP + Diphosphate + GMP + L-Glutamate (R01231, EC 6.3.5.2). Catalysed by GMP synthase (glutamine-hydrolysing): guaA.
3. GMP <=> GDP. ATP + GMP <=> ADP + GDP (R00332, EC 2.7.4.8). Catalysed by guanylate kinase: D5067_0000565.
4. GDP <=> GTP. ATP + GDP <=> ADP + GTP (R00330, EC 2.7.4.6). Catalysed by nucleoside-diphosphate kinase: D5067_0006315.

Pyrimidine ribonucleotide biosynthesis, UMP => UDP/UTP,CDP/CTP (module M00052, complete in this genome)
1. UMP <=> UDP. ATP + UMP <=> ADP + UDP (R00158, EC 2.7.4.22). Catalysed by uridylate kinase: pyrH (D5067_0018810).
2. UDP <=> UTP. ATP + UDP <=> ADP + UTP (R00156, EC 2.7.4.6). Catalysed by nucleoside-diphosphate kinase: D5067_0006315.
3. UTP => CTP. ATP + UTP + Ammonia <=> ADP + Orthophosphate + CTP (R00571, EC 6.3.4.2). Catalysed by CTP synthase: pyrG (D5067_0004785). Alternatively: ATP + UTP + L-Glutamine + H2O <=> ADP + Orthophosphate + CTP + L-Glutamate (R00573, EC 6.3.4.2). Catalysed by CTP synthase: pyrG.
4. CTP <=> CDP. ATP + CDP <=> ADP + CTP (R00570, EC 2.7.4.6). Catalysed by nucleoside-diphosphate kinase: D5067_0006315.

Adenine ribonucleotide biosynthesis, IMP => ADP,ATP (module M00049, complete in this genome)
1. IMP => N6-(1,2-Dicarboxyethyl)-AMP. GTP + IMP + L-Aspartate <=> GDP + Orthophosphate + N6-(1,2-Dicarboxyethyl)-AMP (R01135, EC 6.3.4.4). Catalysed by adenylosuccinate synthase: D5067_0021000.
2. N6-(1,2-Dicarboxyethyl)-AMP => AMP. N6-(1,2-Dicarboxyethyl)-AMP <=> Fumarate + AMP (R01083, EC 4.3.2.2). Catalysed by adenylosuccinate lyase: purB (D5067_0013965).
3. AMP <=> ADP. ATP + AMP <=> 2 ADP (R00127, EC 2.7.4.3). Catalysed by adenylate kinase: D5067_0017540.
4. ADP <=> ATP. ATP + NDP <=> ADP + Nucleoside triphosphate (R00331, EC 2.7.4.6). Catalysed by nucleoside-diphosphate kinase: D5067_0006315.

Adenine ribonucleotide degradation, AMP => Urate (module M00958, partly present)
1. AMP => IMP. Reaction R00181. No gene is listed for this step.
2. IMP => Inosine. IMP + H2O <=> Inosine + Orthophosphate (R01126, EC 3.1.3.5, 3.1.3.-). Catalysed by 5'-nucleotidase: nagD (D5067_0016470); 5'/3'-nucleotidase: surE (D5067_0004870); 5'-nucleotidase / UDP-sugar diphosphatase: D5067_0017515; GMP/IMP 5'-nucleotidase: D5067_0001710.
3. From the substrate of step 1: AMP => Adenosine. AMP + H2O <=> Adenosine + Orthophosphate (R00183, EC 3.1.3.5). Catalysed by 5'-nucleotidase: nagD; 5'/3'-nucleotidase: surE; 5'-nucleotidase / UDP-sugar diphosphatase: D5067_0017515.
4. Adenosine => Inosine. Adenosine + H2O <=> Inosine + Ammonia (R01560, EC 3.5.4.4). Catalysed by adenosine deaminase: D5067_0013035; purine-nucleoside/S-methyl-5'-thioadenosine phosphorylase / adenosine deaminase: pgeF (D5067_0005955).
5. Inosine <=> Hypoxanthine. Inosine + Orthophosphate <=> Hypoxanthine + alpha-D-Ribose 1-phosphate (R01863, EC 2.4.2.1). Catalysed by purine-nucleoside phosphorylase: deoD (D5067_0019755); purine-nucleoside/S-methyl-5'-thioadenosine phosphorylase / adenosine deaminase: pgeF; purine/pyrimidine-nucleoside phosphorylase: ppnP (D5067_0018020).
6. Hypoxanthine => Xanthine. Reaction R01768 or R01769. No gene is listed for this step.
7. Xanthine => Urate. Reaction R02103 or R02107. No gene is listed for this step.

Guanine ribonucleotide degradation, GMP => Urate (module M00959, partly present)
1. GMP => Guanosine. GMP + H2O <=> Guanosine + Orthophosphate (R01227, EC 3.1.3.5, 3.1.3.-). Catalysed by 5'-nucleotidase: nagD; 5'/3'-nucleotidase: surE; 5'-nucleotidase / UDP-sugar diphosphatase: D5067_0017515; GMP/IMP 5'-nucleotidase: D5067_0001710.
2. Guanosine <=> Guanine. Guanosine + Orthophosphate <=> Guanine + alpha-D-Ribose 1-phosphate (R02147, EC 2.4.2.1). Catalysed by purine-nucleoside phosphorylase: deoD; purine-nucleoside/S-methyl-5'-thioadenosine phosphorylase / adenosine deaminase: pgeF; purine/pyrimidine-nucleoside phosphorylase: ppnP.
3. Guanine => Xanthine. Guanine + H2O <=> Xanthine + Ammonia (R01676, EC 3.5.4.3). Catalysed by guanine deaminase: guaD (D5067_0014830).
4. Xanthine => Urate. Reaction R02103 or R02107. No gene is listed for this step.

Further reactions
- AMP => Adenine. AMP + H2O <=> Adenine + D-Ribose 5-phosphate (R00182, EC 3.2.2.4). Catalysed by AMP nucleosidase: D5067_0008615; pyrimidine/purine-5'-nucleotide nucleosidase: D5067_0004710.
- Adenine <=> AMP. AMP + Diphosphate <=> Adenine + 5-Phospho-alpha-D-ribose 1-diphosphate (R00190, EC 2.4.2.7). Catalysed by adenine phosphoribosyltransferase: D5067_0017565.
- Adenine => Hypoxanthine. Adenine + H2O <=> Hypoxanthine + Ammonia (R01244, EC 3.5.4.2). Catalysed by adenine deaminase: D5067_0007895.
- Hypoxanthine => IMP. IMP + Diphosphate <=> Hypoxanthine + 5-Phospho-alpha-D-ribose 1-diphosphate (R01132, EC 2.4.2.8). Catalysed by hypoxanthine phosphoribosyltransferase: D5067_0019050.
- GMP => IMP. IMP + Ammonia + NADP+ <=> GMP + NADPH + H+ (R01134, EC 1.7.1.7). Catalysed by GMP reductase: D5067_0019170.
- dGTP => Deoxyguanosine. dGTP + H2O <=> Deoxyguanosine + Triphosphate (R01856, EC 3.1.5.1). Catalysed by dGTPase: D5067_0018860.
- dGMP => Deoxyguanosine. dGMP + H2O <=> Deoxyguanosine + Orthophosphate (R01968, EC 3.1.3.5, 3.1.3.89). Catalysed by 5'-nucleotidase: nagD; 5'/3'-nucleotidase: surE; 5'-nucleotidase: D5067_0005570; 5'-deoxynucleotidase: D5067_0007260; 5'-nucleotidase / UDP-sugar diphosphatase: D5067_0017515.
- Deoxyguanosine <=> Guanine. Deoxyguanosine + Orthophosphate <=> Guanine + 2-Deoxy-D-ribose 1-phosphate (R01969, EC 2.4.2.1). Catalysed by purine-nucleoside phosphorylase: deoD.
- Guanine => GMP. GMP + Diphosphate <=> Guanine + 5-Phospho-alpha-D-ribose 1-diphosphate (R01229, EC 2.4.2.22, 2.4.2.8). Catalysed by hypoxanthine phosphoribosyltransferase: D5067_0019050; xanthine phosphoribosyltransferase: D5067_0018365.
- dGMP <=> dGDP. ATP + dGMP <=> ADP + dGDP (R02090, EC 2.7.4.8). Catalysed by guanylate kinase: D5067_0000565.
- CMP => Cytosine. CMP + H2O <=> Cytosine + D-Ribose 5-phosphate (R00510, EC 3.2.2.10). Catalysed by pyrimidine/purine-5'-nucleotide nucleosidase: D5067_0004710.
- Cytosine => Uracil. Cytosine + H2O <=> Uracil + Ammonia (R00974, EC 3.5.4.1). Catalysed by cytosine/creatinine deaminase: D5067_0001810.
- Uracil => UMP. UMP + Diphosphate <=> Uracil + 5-Phospho-alpha-D-ribose 1-diphosphate (R00966, EC 2.4.2.9). Catalysed by uracil phosphoribosyltransferase: D5067_0006460.
- UMP => Uridine. UMP + H2O <=> Uridine + Orthophosphate (R00963, EC 3.1.3.5, 3.1.3.-). Catalysed by 5'-nucleotidase: nagD; 5'/3'-nucleotidase: surE; pyrimidine 5'-nucleotidase: D5067_0019810; 5'-nucleotidase / UDP-sugar diphosphatase: D5067_0017515.
- Uridine => UMP. ATP + Uridine <=> ADP + UMP (R00964, EC 2.7.1.48). Catalysed by uridine kinase: D5067_0008300.
- UMP => Uracil. UMP + H2O <=> Uracil + D-Ribose 5-phosphate (R12955, EC 3.2.2.10). Catalysed by pyrimidine/purine-5'-nucleotide nucleosidase: D5067_0004710.
- Uridine => UMP. GTP + Uridine <=> GDP + UMP (R00968, EC 2.7.1.48). Catalysed by uridine kinase: D5067_0008300.
- Uridine => Uracil. Uridine + H2O <=> Uracil + D-Ribose (R01080, EC 3.2.2.3, 3.2.2.8). Catalysed by pyrimidine-specific ribonucleoside hydrolase: rihA (D5067_0016570).
- Uridine <=> Uracil. Uridine + Orthophosphate <=> Uracil + alpha-D-Ribose 1-phosphate (R01876, EC 2.4.2.2, 2.4.2.3). Catalysed by uridine phosphorylase: D5067_0001000; purine/pyrimidine-nucleoside phosphorylase: ppnP.
- CMP => Cytidine. CMP + H2O <=> Cytidine + Orthophosphate (R00511, EC 3.1.3.5, 3.1.3.-). Catalysed by 5'-nucleotidase: nagD; 5'/3'-nucleotidase: surE; pyrimidine 5'-nucleotidase: D5067_0019810; 5'-nucleotidase / UDP-sugar diphosphatase: D5067_0017515.
- Cytidine => CMP. ATP + Cytidine <=> ADP + CMP (R00513, EC 2.7.1.48). Catalysed by uridine kinase: D5067_0008300.
- CMP <=> CDP. ATP + CMP <=> ADP + CDP (R00512, EC 2.7.4.25). Catalysed by CMP/dCMP kinase: D5067_0015190.
- Cytidine => CMP. GTP + Cytidine <=> GDP + CMP (R00517, EC 2.7.1.48). Catalysed by uridine kinase: D5067_0008300.
- Cytidine => Uridine. Cytidine + H2O <=> Uridine + Ammonia (R01878, EC 3.5.4.5). Catalysed by cytidine deaminase: cdd (D5067_0007715).
- Cytidine => Cytosine. Cytidine + H2O <=> Cytosine + D-Ribose (R02137, EC 3.2.2.8). Catalysed by pyrimidine-specific ribonucleoside hydrolase: rihA.
- Cytidine <=> Cytosine. Cytidine + Orthophosphate <=> Cytosine + alpha-D-Ribose 1-phosphate (R02296, EC 2.4.2.2). Catalysed by purine/pyrimidine-nucleoside phosphorylase: ppnP.
- dCTP => dCMP. dCTP + H2O <=> dCMP + Diphosphate (R01668, EC 3.6.1.65). Catalysed by (d)CTP diphosphatase: D5067_0013765.
- dUMP => dUDP. ATP + dUMP <=> ADP + dUDP (R02098, EC 2.7.4.9). Catalysed by dTMP kinase: D5067_0014135.
- dUMP => Deoxyuridine. dUMP + H2O <=> Deoxyuridine + Orthophosphate (R02102, EC 3.1.3.5, 3.1.3.89, 3.1.3.-). Catalysed by 5'-nucleotidase: nagD; 5'/3'-nucleotidase: surE; 5'-nucleotidase: D5067_0005570; 5'-deoxynucleotidase: D5067_0007260; pyrimidine 5'-nucleotidase: D5067_0019810; 5'-nucleotidase / UDP-sugar diphosphatase: D5067_0017515.
- Deoxyuridine => dUMP. ATP + Deoxyuridine <=> ADP + dUMP (R02099, EC 2.7.1.21). Catalysed by thymidine kinase: D5067_0010155.
- dCMP => Deoxycytidine. dCMP + H2O <=> Deoxycytidine + Orthophosphate (R01664, EC 3.1.3.5, 3.1.3.89, 3.1.3.-). Catalysed by 5'-nucleotidase: nagD; 5'/3'-nucleotidase: surE; 5'-nucleotidase: D5067_0005570; 5'-deoxynucleotidase: D5067_0007260; pyrimidine 5'-nucleotidase: D5067_0019810; 5'-nucleotidase / UDP-sugar diphosphatase: D5067_0017515.
- dCMP <=> dCDP. ATP + dCMP <=> ADP + dCDP (R01665, EC 2.7.4.25). Catalysed by CMP/dCMP kinase: D5067_0015190.
- Deoxycytidine => Deoxyuridine. Deoxycytidine + H2O <=> Deoxyuridine + Ammonia (R02485, EC 3.5.4.5). Catalysed by cytidine deaminase: cdd.
- dCTP => dUTP. dCTP + H2O <=> dUTP + Ammonia (R02325, EC 3.5.4.13). Catalysed by dCTP deaminase: D5067_0008305.
- dTMP => Thymidine. dTMP + H2O <=> Thymidine + Orthophosphate (R01569, EC 3.1.3.5, 3.1.3.89, 3.1.3.-). Catalysed by 5'-nucleotidase: nagD; 5'/3'-nucleotidase: surE; 5'-nucleotidase: D5067_0005570; 5'-deoxynucleotidase: D5067_0007260; pyrimidine 5'-nucleotidase: D5067_0019810; 5'-nucleotidase / UDP-sugar diphosphatase: D5067_0017515.
- Thymidine => dTMP. ATP + Thymidine <=> ADP + dTMP (R01567, EC 2.7.1.21). Catalysed by thymidine kinase: D5067_0010155.
- dTMP => Thymine. dTMP + H2O <=> Thymine + 2-Deoxy-D-ribose 1-phosphate (R12956, EC 3.2.2.10). Catalysed by pyrimidine/purine-5'-nucleotide nucleosidase: D5067_0004710.
- Thymidine <=> Thymine. Thymidine + Orthophosphate <=> Thymine + 2-Deoxy-D-ribose 1-phosphate (R01570, EC 2.4.2.2, 2.4.2.4). Catalysed by thymidine phosphorylase: deoA (D5067_0019765); purine/pyrimidine-nucleoside phosphorylase: ppnP.
- dTTP => dTMP. dTTP + H2O <=> dTMP + Diphosphate (R11323, EC 3.6.1.9, 3.6.1.-). Catalysed by nucleoside triphosphate diphosphatase: mazG (D5067_0004780); nucleoside triphosphate pyrophosphatase: D5067_0002380.
- Inosine <=> IMP. ATP + Inosine <=> ADP + IMP (R01131, EC 2.7.1.73). Catalysed by inosine kinase: D5067_0017530.
- Adenosine <=> Adenine. Adenosine + Orthophosphate <=> Adenine + alpha-D-Ribose 1-phosphate (R01561, EC 2.4.2.1). Catalysed by purine-nucleoside phosphorylase: deoD; purine-nucleoside/S-methyl-5'-thioadenosine phosphorylase / adenosine deaminase: pgeF; purine/pyrimidine-nucleoside phosphorylase: ppnP.
- Xanthine => Xanthosine 5'-phosphate. Xanthosine 5'-phosphate + Diphosphate <=> Xanthine + 5-Phospho-alpha-D-ribose 1-diphosphate (R02142, EC 2.4.2.22, 2.4.2.8). Catalysed by hypoxanthine phosphoribosyltransferase: D5067_0019050; xanthine phosphoribosyltransferase: D5067_0018365.
- Xanthosine 5'-phosphate => Xanthosine. Xanthosine 5'-phosphate + H2O <=> Xanthosine + Orthophosphate (R02719, EC 3.1.3.5). Catalysed by 5'-nucleotidase: nagD; 5'/3'-nucleotidase: surE; 5'-nucleotidase / UDP-sugar diphosphatase: D5067_0017515.
- Xanthosine <=> Xanthine. Xanthosine + Orthophosphate <=> Xanthine + alpha-D-Ribose 1-phosphate (R02297, EC 2.4.2.1). Catalysed by purine-nucleoside phosphorylase: deoD; purine/pyrimidine-nucleoside phosphorylase: ppnP.
- ATP => AMP. ATP + H2O <=> AMP + Diphosphate (R00087, EC 3.6.1.9). Catalysed by nucleoside triphosphate diphosphatase: mazG.
- ATP => dATP. ATP + Formate <=> dATP + CO2 + H2O (R11634, EC 1.1.98.6). Catalysed by ribonucleoside-triphosphate reductase (formate): nrdD (D5067_0020585).
- GTP => GMP. GTP + H2O <=> GMP + Diphosphate (R00426, EC 3.6.1.9). Catalysed by nucleoside triphosphate diphosphatase: mazG.
- GTP => dGTP. GTP + Formate <=> dGTP + CO2 + H2O (R11633, EC 1.1.98.6). Catalysed by ribonucleoside-triphosphate reductase (formate): nrdD.
- UTP => UMP. UTP + H2O <=> UMP + Diphosphate (R00662, EC 3.6.1.9, 3.6.1.-). Catalysed by nucleoside triphosphate diphosphatase: mazG; nucleoside triphosphate pyrophosphatase: D5067_0002380; UTP pyrophosphatase: D5067_0003155.
- UTP => dUTP. UTP + Formate <=> dUTP + CO2 + H2O (R11635, EC 1.1.98.6). Catalysed by ribonucleoside-triphosphate reductase (formate): nrdD.
- CTP => CMP. CTP + H2O <=> CMP + Diphosphate (R00515, EC 3.6.1.65, 3.6.1.9, 3.6.1.-). Catalysed by nucleoside triphosphate diphosphatase: mazG; nucleoside triphosphate pyrophosphatase: D5067_0002380; (d)CTP diphosphatase: D5067_0013765.
- CTP => dCTP. CTP + Formate <=> dCTP + CO2 + H2O (R11636, EC 1.1.98.6). Catalysed by ribonucleoside-triphosphate reductase (formate): nrdD.
- Guanosine <=> GMP. ATP + Guanosine <=> ADP + GMP (R01228, EC 2.7.1.73). Catalysed by inosine kinase: D5067_0017530.
- XTP => Xanthosine 5'-phosphate. XTP + H2O <=> Xanthosine 5'-phosphate + Diphosphate (R02720, EC 3.6.1.66). Catalysed by XTP/dITP diphosphohydrolase: D5067_0003900.
- dIDP <=> dITP. ATP + dIDP <=> ADP + dITP (R03530, EC 2.7.4.6). Catalysed by nucleoside-diphosphate kinase: D5067_0006315.
- dITP => 2'-Deoxyinosine 5'-phosphate. dITP + H2O <=> 2'-Deoxyinosine 5'-phosphate + Diphosphate (R03531, EC 3.6.1.66). Catalysed by XTP/dITP diphosphohydrolase: D5067_0003900.
- 2'-Deoxyinosine 5'-phosphate => Deoxyinosine. 2'-Deoxyinosine 5'-phosphate + H2O <=> Deoxyinosine + Orthophosphate (R12958, EC 3.1.3.5, 3.1.3.89). Catalysed by 5'-nucleotidase: nagD; 5'/3'-nucleotidase: surE; 5'-nucleotidase: D5067_0005570; 5'-deoxynucleotidase: D5067_0007260; 5'-nucleotidase / UDP-sugar diphosphatase: D5067_0017515.
- Deoxyinosine <=> Hypoxanthine. Deoxyinosine + Orthophosphate <=> Hypoxanthine + 2-Deoxy-D-ribose 1-phosphate (R02748, EC 2.4.2.1). Catalysed by purine-nucleoside phosphorylase: deoD.
- XTP => XDP. XTP + H2O <=> XDP + Orthophosphate (R12589, EC 3.6.1.73). Catalysed by inosine/xanthosine triphosphatase: yjjX (D5067_0019700).
- ITP => IDP. ITP + H2O <=> IDP + Orthophosphate (R00719, EC 3.6.1.73). Catalysed by inosine/xanthosine triphosphatase: yjjX.
- IDP <=> ITP. ATP + IDP <=> ADP + ITP (R00722, EC 2.7.4.6). Catalysed by nucleoside-diphosphate kinase: D5067_0006315.
- dAMP <=> dADP. ATP + dAMP <=> ADP + dADP (R01547, EC 2.7.4.3). Catalysed by adenylate kinase: D5067_0017540.
- dAMP => Deoxyadenosine. dAMP + H2O <=> Deoxyadenosine + Orthophosphate (R02088, EC 3.1.3.5, 3.1.3.89). Catalysed by 5'-nucleotidase: nagD; 5'/3'-nucleotidase: surE; 5'-nucleotidase: D5067_0005570; 5'-deoxynucleotidase: D5067_0007260; 5'-nucleotidase / UDP-sugar diphosphatase: D5067_0017515.
- Deoxyadenosine => Deoxyinosine. Deoxyadenosine + H2O <=> Deoxyinosine + Ammonia (R02556, EC 3.5.4.4). Catalysed by adenosine deaminase: D5067_0013035.
- Deoxyadenosine <=> Adenine. Deoxyadenosine + Orthophosphate <=> Adenine + 2-Deoxy-D-ribose 1-phosphate (R02557, EC 2.4.2.1). Catalysed by purine-nucleoside phosphorylase: deoD.

Modules complete in this genome
- Adenine ribonucleotide biosynthesis, IMP => ADP,ATP (M00049)
- Guanine ribonucleotide biosynthesis, IMP => GDP,GTP (M00050)
- Pyrimidine ribonucleotide biosynthesis, UMP => UDP/UTP,CDP/CTP (M00052)
- Deoxyribonucleotide biosynthesis, ADP/GDP/CDP/UDP => dATP/dGTP/dCTP/dUTP (M00053)
- Pyrimidine deoxyribonucleotide biosynthesis, UDP => dTTP (M00938)
